Glycine and Serine Metabolism in an organism or community that the file does not name
Subsystem of E. coli iJR904 (bioasp/meneco-pp), a genome-scale metabolic model of an organism or community that the file does not name. It holds 12 reactions.
The model file names no subsystems; reactions are grouped by the subsystem or pathway that their identifiers have in BiGG, VMH, KEGG or MetaCyc, so a group may be only a fragment of its pathway.

- ATP C10H12N5O13P3 + (R)-Glycerate -> ADP C10H12N5O10P2 + H+ + D-Glycerate 2-phosphate in the cytosol. Glycerate kinase (EC 2.7.1.165, 2.7.1.31), no gene assigned.
- N-Methyltryptophan + H2O + O2 -> trp-L + Hydrogen peroxide + Formaldehyde in the cytosol. N-methyltryptophan oxidase (EC 1.5.3.2), no gene assigned.
- 3-Phospho-D-glycerate + NAD+ -> H+ + 3-Phosphohydroxypyruvate + NADH in the cytosol. Phosphoglycerate dehydrogenase (EC 1.1.1.95), no gene assigned.
- 3-Phosphohydroxypyruvate + glu-L -> 2-Oxoglutarate + pser-L in the cytosol. Phosphoserine transaminase (EC 2.6.1.52), no gene assigned.
- H2O + pser-L -> ser-L + Phosphate in the cytosol. Phosphoserine phosphatase (L-serine) (EC 3.1.3.3), no gene assigned.
- NADP+ + ser-L <-> H+ + NADPH + 2-Aminomalonate semialdehyde in the cytosol. L-serine dehydrogenase (EC 1.1.1.276), no gene assigned.
- ser-L -> Pyruvate + Ammonium in the cytosol. L-serine deaminase (EC 4.3.1.15, 4.3.1.17, 4.3.1.19), no gene assigned.
- H2O + pser-L -> Phosphate + ser-L in the periplasm. Phospho-L-serine phosphatase (periplasmic) (EC 3.1.3.3), no gene assigned.
- H2O + O2 + Sarcosine C3H7NO2 -> Hydrogen peroxide + Formaldehyde + Glycine in the cytosol. Sarcosine oxidase (EC 1.5.3.1), no gene assigned.
- Acetyl-CoA + Glycine <-> L-2-Amino-3-oxobutanoate + CoA in the cytosol. Glycine C-acetyltransferase (EC 2.3.1.29, 2.3.1.37), no gene assigned.
- ser-D -> Pyruvate + Ammonium in the cytosol. D-serine deaminase (EC 4.3.1.18), no gene assigned.
- NAD+ + thr-L -> L-2-Amino-3-oxobutanoate + H+ + NADH in the cytosol. L-threonine dehydrogenase (EC 1.1.1.103), no gene assigned.